Ochrobactrum_A_rhizosphaerae_MAG_01_testmultiplegenomes (TheMEMOLab/SalmonMicrobialGenomeAtlas_SMGA): Purine metabolism
Organism: an organism or community that the file does not name
65 reactions and 57 genes.
The model file names no subsystems; reactions are grouped by the subsystem or pathway that their identifiers have in BiGG, VMH, KEGG or MetaCyc, so a group may be only a fragment of its pathway.

1. ATP diphosphohydrolase diphosphate forming, EC 3.6.1.8
   ATP + H2O -> 2 H+ + Diphosphate + AMP  (cytosol)
   Genes: Ochrobactrum_A_rhizosphaerae_MAG_01__testmultiplegenomes.RAST.CDS.2622

2. ATP diphosphate lyase cyclizing 3 5 cyclic AMP forming, EC 4.6.1.1
   ATP -> H+ + Diphosphate + CAMP  (cytosol)
   Genes: Ochrobactrum_A_rhizosphaerae_MAG_01__testmultiplegenomes.RAST.CDS.3721

3. adenosine 3 5 phosphate 5 nucleotidohydrolase, EC 3.1.4.17, 3.1.4.53
   H2O + CAMP <-> H+ + AMP  (cytosol)
   Genes: Ochrobactrum_A_rhizosphaerae_MAG_01__testmultiplegenomes.RAST.CDS.3976

4. ATP AMP phosphotransferase, EC 2.7.4.3
   ATP + H+ + AMP <-> 2 ADP  (cytosol)
   Genes: Ochrobactrum_A_rhizosphaerae_MAG_01__testmultiplegenomes.RAST.CDS.446

5. Urea amidohydrolase, EC 3.5.1.5
   H2O + 2 H+ + Urea -> CO2 + 2 Ammonium  (cytosol)
   Genes: (Ochrobactrum_A_rhizosphaerae_MAG_01__testmultiplegenomes.RAST.CDS.977 and Ochrobactrum_A_rhizosphaerae_MAG_01__testmultiplegenomes.RAST.CDS.978 and Ochrobactrum_A_rhizosphaerae_MAG_01__testmultiplegenomes.RAST.CDS.976 and Ochrobactrum_A_rhizosphaerae_MAG_01__testmultiplegenomes.RAST.CDS.983) or (Ochrobactrum_A_rhizosphaerae_MAG_01__testmultiplegenomes.RAST.CDS.979 and Ochrobactrum_A_rhizosphaerae_MAG_01__testmultiplegenomes.RAST.CDS.982 and Ochrobactrum_A_rhizosphaerae_MAG_01__testmultiplegenomes.RAST.CDS.980)

6. AMP phosphoribohydrolase, EC 3.2.2.4
   H2O + AMP <-> Adenine + Alpha-D-Ribose 5-phosphate  (cytosol)
   Genes: Ochrobactrum_A_rhizosphaerae_MAG_01__testmultiplegenomes.RAST.CDS.1099

7. AMP diphosphate phospho D ribosyltransferase, EC 2.4.2.7, 2.4.2.8
   Adenine + 5-Phospho-alpha-D-ribose 1-diphosphate -> H+ + Diphosphate + AMP  (cytosol)
   Genes: Ochrobactrum_A_rhizosphaerae_MAG_01__testmultiplegenomes.RAST.CDS.1297

8. Adenine aminohydrolase, EC 3.5.4.2
   H2O + H+ + Adenine -> Ammonium + Hypoxanthine  (cytosol)
   Genes: Ochrobactrum_A_rhizosphaerae_MAG_01__testmultiplegenomes.RAST.CDS.3666

9. IMP diphosphate phospho D ribosyltransferase, EC 2.4.2.8
   5-Phospho-alpha-D-ribose 1-diphosphate + Hypoxanthine -> H+ + Diphosphate + IMP  (cytosol)
   Genes: Ochrobactrum_A_rhizosphaerae_MAG_01__testmultiplegenomes.RAST.CDS.1406

10. Inosine 5 monophosphate phosphohydrolase, EC 3.1.3.5, 3.1.3.99
   H2O + IMP -> Phosphate + Inosine  (cytosol)
   Genes: Ochrobactrum_A_rhizosphaerae_MAG_01__testmultiplegenomes.RAST.CDS.4093 or (Ochrobactrum_A_rhizosphaerae_MAG_01__testmultiplegenomes.RAST.CDS.3732 or Ochrobactrum_A_rhizosphaerae_MAG_01__testmultiplegenomes.RAST.CDS.2463)

11. Inosine ribohydrolase, EC 3.2.2.1, 3.2.2.2, 3.2.2.8
   H2O + Inosine <-> D-Ribose + Hypoxanthine  (cytosol)
   Genes: Ochrobactrum_A_rhizosphaerae_MAG_01__testmultiplegenomes.RAST.CDS.2950

12. hypoxanthine NAD plus oxidoreductase, EC 1.17.1.4
   H2O + Nicotinamide adenine dinucleotide + Hypoxanthine <-> H+ + Nicotinamide adenine dinucleotide - reduced + Xanthine  (cytosol)
   Genes: Ochrobactrum_A_rhizosphaerae_MAG_01__testmultiplegenomes.RAST.CDS.2673 or Ochrobactrum_A_rhizosphaerae_MAG_01__testmultiplegenomes.RAST.CDS.2674 or Ochrobactrum_A_rhizosphaerae_MAG_01__testmultiplegenomes.RAST.CDS.2674

13. xanthine NAD plus oxidoreductase, EC 1.1.1.204, 1.17.1.4
   H2O + Nicotinamide adenine dinucleotide + Xanthine -> H+ + Nicotinamide adenine dinucleotide - reduced + Urate  (cytosol)
   Genes: Ochrobactrum_A_rhizosphaerae_MAG_01__testmultiplegenomes.RAST.CDS.2674 and Ochrobactrum_A_rhizosphaerae_MAG_01__testmultiplegenomes.RAST.CDS.2673 and Ochrobactrum_A_rhizosphaerae_MAG_01__testmultiplegenomes.RAST.CDS.2674

14. XMP pyrophosphate phosphoribosyltransferase, EC 2.4.2.22, 2.4.2.8
   5-Phospho-alpha-D-ribose 1-diphosphate + Xanthine -> H+ + Diphosphate + Xanthosine 5'-phosphate  (cytosol)
   Genes: Ochrobactrum_A_rhizosphaerae_MAG_01__testmultiplegenomes.RAST.CDS.1581

15. IMP NAD plus oxidoreductase, EC 1.1.1.205
   H2O + Nicotinamide adenine dinucleotide + IMP <-> H+ + Nicotinamide adenine dinucleotide - reduced + Xanthosine 5'-phosphate  (cytosol)
   Genes: Ochrobactrum_A_rhizosphaerae_MAG_01__testmultiplegenomes.RAST.CDS.3817

16. Xanthosine 5 phosphate L glutamine amido ligase AMP forming, EC 6.3.5.2
   ATP + H2O + L-Glutamine + Xanthosine 5'-phosphate -> 3 H+ + Diphosphate + AMP + L-Glutamate + GMP  (cytosol)
   Genes: (Ochrobactrum_A_rhizosphaerae_MAG_01__testmultiplegenomes.RAST.CDS.327 or Ochrobactrum_A_rhizosphaerae_MAG_01__testmultiplegenomes.RAST.CDS.3811) or (Ochrobactrum_A_rhizosphaerae_MAG_01__testmultiplegenomes.RAST.CDS.327 or Ochrobactrum_A_rhizosphaerae_MAG_01__testmultiplegenomes.RAST.CDS.3811)

17. Guanosine 5 monophosphate phosphohydrolase, EC 3.1.3.5
   H2O + GMP -> Phosphate + Guanosine  (cytosol)
   Genes: Ochrobactrum_A_rhizosphaerae_MAG_01__testmultiplegenomes.RAST.CDS.4093 or (Ochrobactrum_A_rhizosphaerae_MAG_01__testmultiplegenomes.RAST.CDS.2463 or Ochrobactrum_A_rhizosphaerae_MAG_01__testmultiplegenomes.RAST.CDS.3732)

18. Xanthosine 5 phosphate phosphohydrolase, EC 3.1.3.5
   H2O + Xanthosine 5'-phosphate -> Phosphate + Xanthosine  (cytosol)
   Genes: Ochrobactrum_A_rhizosphaerae_MAG_01__testmultiplegenomes.RAST.CDS.4093 or (Ochrobactrum_A_rhizosphaerae_MAG_01__testmultiplegenomes.RAST.CDS.2463 or Ochrobactrum_A_rhizosphaerae_MAG_01__testmultiplegenomes.RAST.CDS.3732)

19. Adenosine ribohydrolase, EC 3.2.2.1, 3.2.2.7, 3.2.2.8
   H2O + Adenosine <-> Adenine + D-Ribose  (cytosol)
   Genes: Ochrobactrum_A_rhizosphaerae_MAG_01__testmultiplegenomes.RAST.CDS.2950

20. IMP 1 2 hydrolase decyclizing, EC 2.1.2.3, 3.5.4.10
   H2O + IMP <-> 5-Formamido-1-(5-phospho-D-ribosyl)imidazole-4-carboxamide  (cytosol)
   Genes: Ochrobactrum_A_rhizosphaerae_MAG_01__testmultiplegenomes.RAST.CDS.2404

21. 10 Formyltetrahydrofolate 5 phosphoribosyl 5 amino 4 imidazolecarboxamide formyltransferase, EC 2.1.2.3
   10-Formyltetrahydrofolate + 5-Amino-1-(5-Phospho-D-ribosyl)imidazole-4-carboxamide <-> 5,6,7,8-Tetrahydrofolate + 5-Formamido-1-(5-phospho-D-ribosyl)imidazole-4-carboxamide  (cytosol)
   Genes: Ochrobactrum_A_rhizosphaerae_MAG_01__testmultiplegenomes.RAST.CDS.2404

22. 10 Formyltetrahydrofolate 5 phosphoribosylglycinamide formyltransferase, EC 2.1.2.2
   10-Formyltetrahydrofolate + N1-(5-Phospho-D-ribosyl)glycinamide <-> H+ + 5,6,7,8-Tetrahydrofolate + N2-Formyl-N1-(5-phospho-D-ribosyl)glycinamide  (cytosol)
   Genes: Ochrobactrum_A_rhizosphaerae_MAG_01__testmultiplegenomes.RAST.CDS.3085

23. 5 Phosphoribosylformylglycinamide L glutamine amido ligase ADP forming, EC 6.3.5.3
   ATP + H2O + L-Glutamine + N2-Formyl-N1-(5-phospho-D-ribosyl)glycinamide -> H+ + ADP + Phosphate + L-Glutamate + 2-(Formamido)-N1-(5-phospho-D-ribosyl)acetamidine  (cytosol)
   Genes: Ochrobactrum_A_rhizosphaerae_MAG_01__testmultiplegenomes.RAST.CDS.776 and Ochrobactrum_A_rhizosphaerae_MAG_01__testmultiplegenomes.RAST.CDS.769 and Ochrobactrum_A_rhizosphaerae_MAG_01__testmultiplegenomes.RAST.CDS.770

24. 2 Formamido N1 5 phosphoribosylacetamidine cyclo ligase ADP forming, EC 6.3.3.1
   ATP + 2-(Formamido)-N1-(5-phospho-D-ribosyl)acetamidine -> H+ + ADP + Phosphate + 5-amino-1-(5-phospho-D-ribosyl)imidazole  (cytosol)
   Genes: Ochrobactrum_A_rhizosphaerae_MAG_01__testmultiplegenomes.RAST.CDS.3086

25. 5 amino 1 5 phospho D ribosylimidazole carbon dioxide ligase ADP forming, EC 6.3.4.18
   ATP + Bicarbonate + 5-amino-1-(5-phospho-D-ribosyl)imidazole -> H+ + ADP + Phosphate + 5-phosphoribosyl-5-carboxyaminoimidazole  (cytosol)
   Genes: Ochrobactrum_A_rhizosphaerae_MAG_01__testmultiplegenomes.RAST.CDS.739

26. 5 carboxyamino 1 5 phospho D ribosylimidazole carboxymutase, EC 5.4.99.18
   5-phosphoribosyl-5-carboxyaminoimidazole <-> 5-amino-1-(5-phospho-D-ribosyl)imidazole-4-carboxylate  (cytosol)
   Genes: Ochrobactrum_A_rhizosphaerae_MAG_01__testmultiplegenomes.RAST.CDS.738

27. 1 5 Phosphoribosyl 5 amino 4 carboxyimidazole L aspartate ligase ADP forming, EC 6.3.2.6
   ATP + L-Aspartate + 5-amino-1-(5-phospho-D-ribosyl)imidazole-4-carboxylate -> H+ + ADP + Phosphate + (S)-2-[5-Amino-1-(5-phospho-D-ribosyl)imidazole-4-carboxamido]succinate  (cytosol)
   Genes: Ochrobactrum_A_rhizosphaerae_MAG_01__testmultiplegenomes.RAST.CDS.768

28. 1 5 Phosphoribosyl 5 amino 4 N succinocarboxamide imidazole AMP lyase, EC 4.3.2.2
   (S)-2-[5-Amino-1-(5-phospho-D-ribosyl)imidazole-4-carboxamido]succinate <-> H+ + Fumarate + 5-Amino-1-(5-Phospho-D-ribosyl)imidazole-4-carboxamide  (cytosol)
   Genes: Ochrobactrum_A_rhizosphaerae_MAG_01__testmultiplegenomes.RAST.CDS.3112

29. 1 5 Phosphoribosyl 5 amino 4 imidazolecarboxamide pyrophosphate phosphoribosyltransferase, EC 2.4.2.7
   H+ + Diphosphate + 5-Amino-1-(5-Phospho-D-ribosyl)imidazole-4-carboxamide <-> 5-Phospho-alpha-D-ribose 1-diphosphate + 5a4icamide  (cytosol)
   Genes: Ochrobactrum_A_rhizosphaerae_MAG_01__testmultiplegenomes.RAST.CDS.1297

30. 5 phosphoribosylamine diphosphate phospho alpha D ribosyltransferase glutamate amidating, EC 2.4.2.14
   H2O + L-Glutamine + 5-Phospho-alpha-D-ribose 1-diphosphate -> H+ + Diphosphate + L-Glutamate + 5-Phospho-beta-D-ribosylamine  (cytosol)
   Genes: Ochrobactrum_A_rhizosphaerae_MAG_01__testmultiplegenomes.RAST.CDS.1055

31. GMP diphosphate 5 phospho alpha D ribosyltransferase, EC 2.4.2.22, 2.4.2.7, 2.4.2.8
   5-Phospho-alpha-D-ribose 1-diphosphate + Guanine -> H+ + Diphosphate + GMP  (cytosol)
   Genes: Ochrobactrum_A_rhizosphaerae_MAG_01__testmultiplegenomes.RAST.CDS.1406 or Ochrobactrum_A_rhizosphaerae_MAG_01__testmultiplegenomes.RAST.CDS.1581

32. N6 1 2 dicarboxyethylAMP AMP lyase fumarate forming, EC 4.3.2.2
   N6-(1,2-Dicarboxyethyl)-AMP <-> AMP + Fumarate  (cytosol)
   Genes: Ochrobactrum_A_rhizosphaerae_MAG_01__testmultiplegenomes.RAST.CDS.3112 or Ochrobactrum_A_rhizosphaerae_MAG_01__testmultiplegenomes.RAST.CDS.3112

33. IMP L aspartate ligase GDP forming, EC 6.3.4.4
   GTP + L-Aspartate + IMP -> 2 H+ + Phosphate + GDP + N6-(1,2-Dicarboxyethyl)-AMP  (cytosol)
   Genes: Ochrobactrum_A_rhizosphaerae_MAG_01__testmultiplegenomes.RAST.CDS.2591

34. Adenosine 5 monophosphate phosphohydrolase, EC 3.1.3.5
   H2O + AMP -> Phosphate + Adenosine  (cytosol)
   Genes: Ochrobactrum_A_rhizosphaerae_MAG_01__testmultiplegenomes.RAST.CDS.4093

35. Adenosine aminohydrolase, EC 3.5.4.4
   H2O + H+ + Adenosine -> Ammonium + Inosine  (cytosol)
   Genes: Ochrobactrum_A_rhizosphaerae_MAG_01__testmultiplegenomes.RAST.CDS.428

36. ATP GDP phosphotransferase, EC 2.7.4.6
   ATP + GDP <-> ADP + GTP  (cytosol)
   Genes: Ochrobactrum_A_rhizosphaerae_MAG_01__testmultiplegenomes.RAST.CDS.3070

37. guanosine 3 5 bisdiphosphate 3 diphosphohydrolase, EC 3.1.7.2
   H2O + Guanosine 3',5'-bis(diphosphate) -> Diphosphate + GDP  (cytosol)
   Genes: Ochrobactrum_A_rhizosphaerae_MAG_01__testmultiplegenomes.RAST.CDS.1906 or Ochrobactrum_A_rhizosphaerae_MAG_01__testmultiplegenomes.RAST.CDS.662

38. GTP diphosphohydrolase diphosphate forming, EC 3.6.1.19, 3.6.1.8
   H2O + GTP -> 2 H+ + Diphosphate + GMP  (cytosol)
   Genes: Ochrobactrum_A_rhizosphaerae_MAG_01__testmultiplegenomes.RAST.CDS.2622

39. ATP GTP 3 diphosphotransferase, EC 2.7.6.5
   ATP + GTP -> 2 H+ + AMP + Guanosine 3'-diphosphate 5'-triphosphate  (cytosol)
   Genes: Ochrobactrum_A_rhizosphaerae_MAG_01__testmultiplegenomes.RAST.CDS.17 or Ochrobactrum_A_rhizosphaerae_MAG_01__testmultiplegenomes.RAST.CDS.662

40. GTP pyruvate 2 O phosphotransferase, EC 2.7.1.40
   Pyruvate + GTP -> H+ + Phosphoenolpyruvate + GDP  (cytosol)
   Genes: Ochrobactrum_A_rhizosphaerae_MAG_01__testmultiplegenomes.RAST.CDS.742 or Ochrobactrum_A_rhizosphaerae_MAG_01__testmultiplegenomes.RAST.CDS.193

41. dATP pyruvate 2 O phosphotransferase, EC 2.7.1.40
   Pyruvate + DATP <-> H+ + Phosphoenolpyruvate + DADP  (cytosol)
   Genes: Ochrobactrum_A_rhizosphaerae_MAG_01__testmultiplegenomes.RAST.CDS.742 or Ochrobactrum_A_rhizosphaerae_MAG_01__testmultiplegenomes.RAST.CDS.193

42. ATP dADP phosphotransferase, EC 2.7.4.6
   ATP + DADP <-> ADP + DATP  (cytosol)
   Genes: Ochrobactrum_A_rhizosphaerae_MAG_01__testmultiplegenomes.RAST.CDS.3070

43. ATP dAMP phosphotransferase, EC 2.7.4.11, 2.7.4.3
   ATP + H+ + DAMP <-> ADP + DADP  (cytosol)
   Genes: Ochrobactrum_A_rhizosphaerae_MAG_01__testmultiplegenomes.RAST.CDS.446

44. dGTP pyruvate 2 O phosphotransferase, EC 2.7.1.40
   Pyruvate + DGTP <-> H+ + Phosphoenolpyruvate + DGDP  (cytosol)
   Genes: Ochrobactrum_A_rhizosphaerae_MAG_01__testmultiplegenomes.RAST.CDS.742 or Ochrobactrum_A_rhizosphaerae_MAG_01__testmultiplegenomes.RAST.CDS.193

45. ATP dGDP phosphotransferase, EC 2.7.4.6
   ATP + DGDP <-> ADP + DGTP  (cytosol)
   Genes: Ochrobactrum_A_rhizosphaerae_MAG_01__testmultiplegenomes.RAST.CDS.3070

46. 2 Deoxyguanosine 5 triphosphate diphosphohydrolase, EC 3.6.1.-, 3.6.1.19
   H2O + DGTP -> 2 H+ + Diphosphate + DGMP  (cytosol)
   Genes: Ochrobactrum_A_rhizosphaerae_MAG_01__testmultiplegenomes.RAST.CDS.2622

47. 2 Deoxyguanosine 5 monophosphate phosphohydrolase, EC 3.1.3.5
   H2O + DGMP -> Phosphate + Deoxyguanosine  (cytosol)
   Genes: (Ochrobactrum_A_rhizosphaerae_MAG_01__testmultiplegenomes.RAST.CDS.2463 or Ochrobactrum_A_rhizosphaerae_MAG_01__testmultiplegenomes.RAST.CDS.3732) or Ochrobactrum_A_rhizosphaerae_MAG_01__testmultiplegenomes.RAST.CDS.4093

48. ATP sulfate adenylyltransferase, EC 2.7.7.4
   ATP + Sulfate <-> Diphosphate + Adenosine 5'-phosphosulfate  (cytosol)
   Genes: Ochrobactrum_A_rhizosphaerae_MAG_01__testmultiplegenomes.RAST.CDS.1704 or Ochrobactrum_A_rhizosphaerae_MAG_01__testmultiplegenomes.RAST.CDS.1705

49. ATP adenylylsulfate 3 phosphotransferase, EC 2.7.1.25
   ATP + Adenosine 5'-phosphosulfate -> H+ + ADP + 3'-Phosphoadenylyl sulfate  (cytosol)
   Genes: Ochrobactrum_A_rhizosphaerae_MAG_01__testmultiplegenomes.RAST.CDS.1705

50. ATP IDP phosphotransferase, EC 2.7.4.6
   ATP + IDP <-> ADP + ITP  (cytosol)
   Genes: Ochrobactrum_A_rhizosphaerae_MAG_01__testmultiplegenomes.RAST.CDS.3070

51. Inosine 5 triphosphate pyrophosphohydrolase, EC 3.6.1.-, 3.6.1.19, 3.6.1.8
   H2O + ITP -> 2 H+ + Diphosphate + IMP  (cytosol)
   Genes: Ochrobactrum_A_rhizosphaerae_MAG_01__testmultiplegenomes.RAST.CDS.2052

52. Guanine aminohydrolase, EC 3.5.4.3
   H2O + H+ + Guanine -> Ammonium + Xanthine  (cytosol)
   Genes: Ochrobactrum_A_rhizosphaerae_MAG_01__testmultiplegenomes.RAST.CDS.2856 or Ochrobactrum_A_rhizosphaerae_MAG_01__testmultiplegenomes.RAST.CDS.497

53. 2 Deoxyadenosine 5 monophosphate phosphohydrolase, EC 3.1.3.5
   H2O + DAMP -> Phosphate + Deoxyadenosine  (cytosol)
   Genes: Ochrobactrum_A_rhizosphaerae_MAG_01__testmultiplegenomes.RAST.CDS.4093 or (Ochrobactrum_A_rhizosphaerae_MAG_01__testmultiplegenomes.RAST.CDS.3732 or Ochrobactrum_A_rhizosphaerae_MAG_01__testmultiplegenomes.RAST.CDS.2463)

54. Deoxyadenosine aminohydrolase, EC 3.5.4.4
   H2O + H+ + Deoxyadenosine -> Ammonium + Deoxyinosine  (cytosol)
   Genes: Ochrobactrum_A_rhizosphaerae_MAG_01__testmultiplegenomes.RAST.CDS.428

55. XTP pyrophosphohydrolase, EC 3.6.1.-, 3.6.1.19, 3.6.1.66
   H2O + XTP -> 2 H+ + Diphosphate + Xanthosine 5'-phosphate  (cytosol)
   Genes: Ochrobactrum_A_rhizosphaerae_MAG_01__testmultiplegenomes.RAST.CDS.2052

56. ATP dIDP phosphotransferase, EC 2.7.4.6
   ATP + DIDP; 2'-deoxyinosine-5'-diphosphate(3-) <-> ADP + DITP(4-)  (cytosol)
   Genes: Ochrobactrum_A_rhizosphaerae_MAG_01__testmultiplegenomes.RAST.CDS.3070

57. 2 Deoxyinosine 5 triphosphate pyrophosphohydrolase, EC 3.6.1.-, 3.6.1.19
   H2O + DITP(4-) -> 2 H+ + Diphosphate + DIMP C10H12N4O7P  (cytosol)
   Genes: Ochrobactrum_A_rhizosphaerae_MAG_01__testmultiplegenomes.RAST.CDS.2052

58. 2 3 Cyclic AMP 3 nucleotidohydrolase, EC 3.1.4.16
   H2O + 2',3'-Cyclic AMP -> H+ + 3 AMP  (cytosol)
   Genes: Ochrobactrum_A_rhizosphaerae_MAG_01__testmultiplegenomes.RAST.CDS.118

59. 2 3 Cyclic GMP 3 nucleotidohydrolase, EC 3.1.4.16
   H2O + 2',3'-Cyclic GMP -> H+ + Guanosine 3 phosphate  (cytosol)
   Genes: Ochrobactrum_A_rhizosphaerae_MAG_01__testmultiplegenomes.RAST.CDS.118

60. 5 hydroxyisourate amidohydrolase, EC 3.5.2.17
   H2O + 5-Hydroxyisourate -> H+ + 5hxudidzcba  (cytosol)
   Genes: Ochrobactrum_A_rhizosphaerae_MAG_01__testmultiplegenomes.RAST.CDS.2675

61. R06605
   5hxudidzcba -> CO2 + alltn_R  (cytosol)
   Genes: unknown gene

62. RXN 6201x, EC 4.1.1.97
   H+ + 5hxudidzcba -> CO2 + (S)-(+)-allantoin  (cytosol)
   Genes: Ochrobactrum_A_rhizosphaerae_MAG_01__testmultiplegenomes.RAST.CDS.2676

63. S plus Allantoin amidohydrolase, EC 3.5.2.5
   H2O + (S)-(+)-allantoin -> H+ + Allantoate  (cytosol)
   Genes: Ochrobactrum_A_rhizosphaerae_MAG_01__testmultiplegenomes.RAST.CDS.152

64. 2 Deoxyadenosine 5 diphosphate oxidized thioredoxin 2 oxidoreductase, EC 1.17.4.1
   ADP + Reduced thioredoxin -> H2O + DADP + Oxidized thioredoxin  (cytosol)
   Genes: Ochrobactrum_A_rhizosphaerae_MAG_01__testmultiplegenomes.RAST.CDS.3186 and Ochrobactrum_A_rhizosphaerae_MAG_01__testmultiplegenomes.RAST.CDS.3187 and Ochrobactrum_A_rhizosphaerae_MAG_01__testmultiplegenomes.RAST.CDS.3185

65. 2 Deoxyguanosine 5 diphosphate oxidized thioredoxin 2 oxidoreductase, EC 1.17.4.1
   GDP + Reduced thioredoxin -> H2O + DGDP + Oxidized thioredoxin  (cytosol)
   Genes: (Ochrobactrum_A_rhizosphaerae_MAG_01__testmultiplegenomes.RAST.CDS.3185 and Ochrobactrum_A_rhizosphaerae_MAG_01__testmultiplegenomes.RAST.CDS.3186 and Ochrobactrum_A_rhizosphaerae_MAG_01__testmultiplegenomes.RAST.CDS.3187) or Ochrobactrum_A_rhizosphaerae_MAG_01__testmultiplegenomes.RAST.CDS.878

Genes: Ochrobactrum_A_rhizosphaerae_MAG_01__testmultiplegenomes.RAST.CDS.2622, Ochrobactrum_A_rhizosphaerae_MAG_01__testmultiplegenomes.RAST.CDS.3721, Ochrobactrum_A_rhizosphaerae_MAG_01__testmultiplegenomes.RAST.CDS.446, Ochrobactrum_A_rhizosphaerae_MAG_01__testmultiplegenomes.RAST.CDS.977, Ochrobactrum_A_rhizosphaerae_MAG_01__testmultiplegenomes.RAST.CDS.978, Ochrobactrum_A_rhizosphaerae_MAG_01__testmultiplegenomes.RAST.CDS.976, Ochrobactrum_A_rhizosphaerae_MAG_01__testmultiplegenomes.RAST.CDS.983, Ochrobactrum_A_rhizosphaerae_MAG_01__testmultiplegenomes.RAST.CDS.979, Ochrobactrum_A_rhizosphaerae_MAG_01__testmultiplegenomes.RAST.CDS.982, Ochrobactrum_A_rhizosphaerae_MAG_01__testmultiplegenomes.RAST.CDS.980, Ochrobactrum_A_rhizosphaerae_MAG_01__testmultiplegenomes.RAST.CDS.1099, Ochrobactrum_A_rhizosphaerae_MAG_01__testmultiplegenomes.RAST.CDS.4093, Ochrobactrum_A_rhizosphaerae_MAG_01__testmultiplegenomes.RAST.CDS.1297, Ochrobactrum_A_rhizosphaerae_MAG_01__testmultiplegenomes.RAST.CDS.3976, Ochrobactrum_A_rhizosphaerae_MAG_01__testmultiplegenomes.RAST.CDS.3070, Ochrobactrum_A_rhizosphaerae_MAG_01__testmultiplegenomes.RAST.CDS.1906, Ochrobactrum_A_rhizosphaerae_MAG_01__testmultiplegenomes.RAST.CDS.662, Ochrobactrum_A_rhizosphaerae_MAG_01__testmultiplegenomes.RAST.CDS.17, Ochrobactrum_A_rhizosphaerae_MAG_01__testmultiplegenomes.RAST.CDS.742, Ochrobactrum_A_rhizosphaerae_MAG_01__testmultiplegenomes.RAST.CDS.193, Ochrobactrum_A_rhizosphaerae_MAG_01__testmultiplegenomes.RAST.CDS.1705, Ochrobactrum_A_rhizosphaerae_MAG_01__testmultiplegenomes.RAST.CDS.1704, Ochrobactrum_A_rhizosphaerae_MAG_01__testmultiplegenomes.RAST.CDS.2052, Ochrobactrum_A_rhizosphaerae_MAG_01__testmultiplegenomes.RAST.CDS.1055, Ochrobactrum_A_rhizosphaerae_MAG_01__testmultiplegenomes.RAST.CDS.3112, Ochrobactrum_A_rhizosphaerae_MAG_01__testmultiplegenomes.RAST.CDS.3732, Ochrobactrum_A_rhizosphaerae_MAG_01__testmultiplegenomes.RAST.CDS.2463, Ochrobactrum_A_rhizosphaerae_MAG_01__testmultiplegenomes.RAST.CDS.2404, Ochrobactrum_A_rhizosphaerae_MAG_01__testmultiplegenomes.RAST.CDS.3817, Ochrobactrum_A_rhizosphaerae_MAG_01__testmultiplegenomes.RAST.CDS.1406, Ochrobactrum_A_rhizosphaerae_MAG_01__testmultiplegenomes.RAST.CDS.2591, Ochrobactrum_A_rhizosphaerae_MAG_01__testmultiplegenomes.RAST.CDS.1581, Ochrobactrum_A_rhizosphaerae_MAG_01__testmultiplegenomes.RAST.CDS.327, Ochrobactrum_A_rhizosphaerae_MAG_01__testmultiplegenomes.RAST.CDS.3811, Ochrobactrum_A_rhizosphaerae_MAG_01__testmultiplegenomes.RAST.CDS.3666, Ochrobactrum_A_rhizosphaerae_MAG_01__testmultiplegenomes.RAST.CDS.2950, Ochrobactrum_A_rhizosphaerae_MAG_01__testmultiplegenomes.RAST.CDS.428, Ochrobactrum_A_rhizosphaerae_MAG_01__testmultiplegenomes.RAST.CDS.2856, Ochrobactrum_A_rhizosphaerae_MAG_01__testmultiplegenomes.RAST.CDS.497, Ochrobactrum_A_rhizosphaerae_MAG_01__testmultiplegenomes.RAST.CDS.2673, Ochrobactrum_A_rhizosphaerae_MAG_01__testmultiplegenomes.RAST.CDS.2674, Ochrobactrum_A_rhizosphaerae_MAG_01__testmultiplegenomes.RAST.CDS.118, Ochrobactrum_A_rhizosphaerae_MAG_01__testmultiplegenomes.RAST.CDS.3086, Ochrobactrum_A_rhizosphaerae_MAG_01__testmultiplegenomes.RAST.CDS.3085, Ochrobactrum_A_rhizosphaerae_MAG_01__testmultiplegenomes.RAST.CDS.776, Ochrobactrum_A_rhizosphaerae_MAG_01__testmultiplegenomes.RAST.CDS.769, Ochrobactrum_A_rhizosphaerae_MAG_01__testmultiplegenomes.RAST.CDS.770, Ochrobactrum_A_rhizosphaerae_MAG_01__testmultiplegenomes.RAST.CDS.768, Ochrobactrum_A_rhizosphaerae_MAG_01__testmultiplegenomes.RAST.CDS.2675, Ochrobactrum_A_rhizosphaerae_MAG_01__testmultiplegenomes.RAST.CDS.739, Ochrobactrum_A_rhizosphaerae_MAG_01__testmultiplegenomes.RAST.CDS.738, Ochrobactrum_A_rhizosphaerae_MAG_01__testmultiplegenomes.RAST.CDS.3186, Ochrobactrum_A_rhizosphaerae_MAG_01__testmultiplegenomes.RAST.CDS.3187, Ochrobactrum_A_rhizosphaerae_MAG_01__testmultiplegenomes.RAST.CDS.3185, Ochrobactrum_A_rhizosphaerae_MAG_01__testmultiplegenomes.RAST.CDS.878, Ochrobactrum_A_rhizosphaerae_MAG_01__testmultiplegenomes.RAST.CDS.152, Ochrobactrum_A_rhizosphaerae_MAG_01__testmultiplegenomes.RAST.CDS.2676